Exchange/demand reaction in Escherichia coli PA48
Subsystem of AGORA2 Escherichia coli PA48, a genome-scale metabolic model of Escherichia coli PA48, version 2.01. It holds 570 reactions and 104 genes.

reaction | equation | compartment | EC | gene rule | PMID
DM_atp_c_: Demand for ATP, Cytosolic | ATP + H2O => ADP + H+ + phosphate | cytosol | - | - | -
dreplication: DNA replication | => DNA replication | cytosol | - | BC52_RS07680 and BC52_RS11920 and BC52_RS07900 and BC52_RS03760 and unknown genes and BC52_RS04900 and BC52_RS23110 and unknown gene and BC52_RS20870 and unknown genes and (BC52_RS00210 or BC52_RS03010) and BC52_RS04895 and BC52_RS16790 and BC52_RS07830 and BC52_RS10845 and BC52_RS21610 and BC52_RS04910 and BC52_RS04365 and BC52_RS18045 | -
pbiosynthesis: Protein biosynthesis | => Protein biosynthesis | cytosol | - | unknown gene and BC52_RS21305 and BC52_RS00345 and BC52_RS09535 and BC52_RS14860 and BC52_RS14855 and BC52_RS00420 and BC52_RS14100 and BC52_RS06485 and BC52_RS07095 and BC52_RS18095 and BC52_RS14030 and (BC52_RS18680 or BC52_RS03755 or BC52_RS22535) and BC52_RS00435 and (BC52_RS08515 or BC52_RS02645) and BC52_RS00355 and BC52_RS14870 and BC52_RS06655 and BC52_RS02295 and BC52_RS00395 and BC52_RS23090 and BC52_RS14875 and BC52_RS19550 and unknown gene and BC52_RS12540 and BC52_RS03540 and BC52_RS00410 and BC52_RS00415 and unknown gene and BC52_RS05420 and BC52_RS00305 and BC52_RS02290 and BC52_RS00430 and BC52_RS00385 and BC52_RS06895 and BC52_RS00460 and BC52_RS00375 and BC52_RS00885 and BC52_RS01255 and BC52_RS03545 and BC52_RS20860 and unknown gene and BC52_RS07090 and BC52_RS00405 and BC52_RS0126310 and BC52_RS23185 and BC52_RS00465 and BC52_RS10310 and BC52_RS00440 and BC52_RS02285 and BC52_RS00890 and BC52_RS0126445 and BC52_RS02020 and BC52_RS00335 and BC52_RS05415 and BC52_RS04890 and BC52_RS00425 and BC52_RS15265 and BC52_RS00455 and BC52_RS11065 and BC52_RS00445 and BC52_RS14865 and BC52_RS00350 and BC52_RS03550 and BC52_RS06900 and BC52_RS00450 and BC52_RS09865 and BC52_RS00370 and (BC52_RS00360 or BC52_RS22540) and BC52_RS00400 and BC52_RS00390 and BC52_RS19720 and BC52_RS07685 and BC52_RS07195 and BC52_RS09850 and BC52_RS06660 and BC52_RS00380 | -
rtranscription: RNA transcription | => RNA transcription | cytosol | - | BC52_RS07675 and BC52_RS00340 and BC52_RS07730 and BC52_RS03530 and BC52_RS03535 and unknown gene and BC52_RS10035 and BC52_RS07175 and unknown gene and BC52_RS11465 and unknown gene and BC52_RS09860 and BC52_RS04885 | -
Boundary reactions, cytosol, leaves the system: 4-Hydroxy-benzyl alcohol; 5-deoxyribose; 5-Methylthio-D-ribose; S-Adenosyl-4-methylthio-2-oxobutanoate; glycolaldehyde; Hydroquinone; Sodium; Biotin; 5-Deoxyadenosine; glycine betaine; KDO(2)-lipid IV(A) with laurate; [ThiS protein].
Boundary reactions, cytosol, both ways: 4,5-dihydroxy-2,3-pentanedione; Produced biomass; Peptidoglycan polymer (n-1 subunits); 5,6-Dimethylbenzimidazole; Sulfur; Thiocarboxy-[ThiS protein].
Boundary reactions, extracellular space, both ways: 1,5-Diaminopentane; 1-hydroxy S-ibuprofen; 1-hydroxy S-ibuprofen-glucuronide; 1-OH-midazolam-glucuronide; 1-OH-midazolam; 2-Dehydro-3-deoxy-D-gluconate; 2-Demethylmenaquinone 8; 2-hydroxy-atorvastatin-acid / ortho-hydroxy-atorvastatin acid; 2-hydroxy-atorvastatin-acyl-glucuronide; 2-hydroxy-atorvastatin-lactone / ortho-hydroxy-atorvastatin lactone; 2-hydroxy-atorvastatin-lactone-glucuronide; 2-hydroxy-S-ibuprofen; 2-hydroxy S-ibuprofen-glucuronide; 2-Oxobutanoate; 2-Hydroxycarbamazepine; 2-Hydroxy Carbamazepine Glucuronide; 2-Hydroxymetronidazole; 2-Hydroxymetronidazole Glucuronide; L-dopa; 3-hydroxy S-ibuprofen; 3-hydroxy S-ibuprofen-glucuronide; 3-methoxy-acetaminophen; 3-Hydroxycarbamazepine; 3-Hydroxy Carbamazepine Glucuronide; 3-Hydroxydesloratadine; 3-Hydroxydesloratadine Glucuronide; 3-Hydroxy N-Desethylamiodarone (3-Hydroxy_MDEA) (M8); 3-Hydroxy N-Desethylamiodarone Glucuronide (3-Hydroxy_MDEA_Glc) (M15); 3-Hydroxymorphinan; 3-Hydroxymorphinan O-Glucuronide; 4-Aminobutanoate; 4-Aminobenzoate; 4-Dehydroxytempol; 4-Dehydroxytempol 1-O-Glucuronide; 4-OH-midazolam-glucuronide; 4-Hydroxydiclofenac; 4-Hydroxydiclofenac Glucuronide; 4-Hydroxybenzyl Ketoprofen; 4-Hydroxybenzyl Ketoprofen Glucuronide; 4-Hydroxy Levamisole (M1); 4-Hydroxy Levamisole Glucuronide; 4-Hydroxymethamphetamine; 4-Hydroxymethamphetamine Glucuronide; 4-Hydroxypropanolol; 4-Hydroxypropranolol Glucuronide; 4-Hydroxytriazolam; 4-Hydroxy Triazolam Glucuronide; 4-Hydroxyvoriconazole; 4-Hydroxyvoriconazole Glucuronide; 4-OH-midazolam; 5-Aminosalicylic Acid (Mesalamine); 5-Fluorouracil; 5-Methyltetrahydrofolate; 5-Hydroxy-Sulfapyridine; 5-Hydroxy-Sulfapyridine-O-Glucuronide; 5-hydroxy-fluvastatin; 5-hydroxy-fluvastatin-glucuronide; 6-beta-OH-gliclazide; 6-beta-OH-gliclazide-glucuronide; 6-hydroxy-fluvastatin; 6-hydroxy-fluvastatin-glucuronide; 7-Aminoclonazepam; 7-beta-OH-gliclazide; 7-beta-OH-gliclazide-glucuronide; 7-Dehydrochenodeoxycholate; 3alpha,12alpha-Dihydroxy-7-oxo-5beta-cholanate; 7-hydroxy-Efavirenz; 7-hydroxy-Efavirenz Glucuronide; 8,14-Dihydroxyefavirenz; 8,14-Dihydroxyefavirenz Glucuronide; 8-hydroxy-Efavirenz; 8-hydroxy-Efavirenz Glucuronide; chenodeoxycholate; L-cysteate(1-); N-Hydroxylated Phenacetin; N-Hydroxylated Phenacetin Glucuronide; R-6-Hydroxywarfarin; R-6-Hydroxywarfarin Glucuronate; R-7-Hydroxywarfarin; R-7-Hydroxy Warfarin Glucuronate; R-8-Hydroxywarfarin; R-8-Hydroxywarfarin Glucuronate; S-4-Hydroxywarfarin; S-4-Hydroxywarfarin Glucuronate; S-6-Hydroxywarfarin; S-6-Hydroxywarfarin Glucuronate; Acetate; N-Acetyl-5-Aminosalicylic Acid; Acetyl 4-Aminobenzoylglycine; Acetyl 4-Aminobenzoylglycine Glucuronide; Acetaldehyde; N-acetyl-D-glucosamine; N-Acetylisoniazid; acetaminophen/ paracetamol; Acetaminophen Glucuronide; Acetaminophen glucuronide; Adenosine; Adenosylcobalamin; 2-Oxoglutarate; D-alanine; L-alanine; L-alanyl-L-aspartate; L-alanyl-L-glutamine; L-alanyl-L-glutamate; L-alanylglycine; L-alanyl-L-histidine; L-alanyl-L-leucine; L-alanyl-L-threonine; Allantoin; 4-Hydroxyalprazolam; 4-Hydroxyalprazolam Glucuronide; Alpha-Hydroxyalprazolam; Alpha-Hydroxyalprazolam Glucuronide; Desmethylalfentanil (AM14); Desmethylalfentanil Glucuronide (AM14 Glucuronide); AM1c (cyclosporine); AM1c-glucuronide (cyclosporine); N-(4-Hydroxyphenyl)Propanamide (AM5); N-(4-Hydroxyphenyl)Propanamide Glucuronide (AM5 Glucuronide); Desmethylnoralfentanil (AM6); Desmethylnoralfentanil Glucuronide (AM6 Glucuronide); Amiodarone; Carboxylamiodarone (M12); Carboxylamiodarone Glucuronide (M19); Amiodarone Glucuronide (M16); 4-Aminobenzoylglycine; 4-Aminobenzoylglycine Glucuronide; Oxidation Product Of M3 M6; Amantadine M6 Glucuronide; 7-Amino Nitrozepam; L-arabinose; Arbutin; L-arginine; L-asparagine; arsenite; arsenate; L-aspartate; atorvastatin-acid; atorvastatin-acyl-glucuronide / G2; atorvastatin-ether-glucuronide -G1; atorvastatin-lactone; atorvastatin-lactone-ether-glucuronide / G3; (Bis-(P-Hydroxyphenyl)-Pyridyl-2-Methane; Bis-(P-Hydroxy-Phenyl)-Pyridyl-2-Methane Glucuronide; BILR 355; BILR M10; BILR M12; BILR M14; BILR M15; BILR M16.
Boundary reactions, extracellular space, both ways: BILR M7; Bosentan; Bosentan Glucuronide; Biotin; butanesulfonate; benzoate; Benzoic Acid Glucuronide; Benzamide; calcium(2+); S-carboxy ibuprofen; S-carboxy ibuprofen glucuronide; Cob(I)alamin; Cob(II)alamin; Carbamazepine; Carbamazepine Glucuronide; Cadmium; CD6168; CD6168 Glucuronide; L-cysteinylglycine; Chloramphenicol; Chloramphenicol 3-Glucuronide; Choline; Cholate; Citrate; Chloride; Celecoxib; Carboxycelecoxib; Carboxycelecoxib Glucuronide; Celecoxib Glucuronide; Clopidogrel Carboxylic Acid; Clopidogrel Acyl-Beta-D-Glucuronide; Carbon dioxide; Co2+; L-Carnitine; cerivastatin-M1; cerivastatin-M23; cytosine; crotonobetaine; Cu2+; cerivastatin-M1-glucuronide; cerivastatin-M23-glucuronide; Cyanate; Cytidine; Clonazepam; Deaminated Amiodarone (M5); Deaminated Amiodarone Glucuronide (M14); 2-deoxyadenosine; Diclofenac; Diclofenac Acyl Glucuronide; Deoxycytidine; Di-N-Desethylamiodarone (DDEA); Di-N-Desethylamiodarone Glucuronide Conjugate (DDEA_Glc); Desmethylastemizole; Desmethylastemozole Glucuronide; Gemcitabine; 2,2-Difluorodeoxyuridine; Deoxyguanosine; 2,3-dihydroxicinnamic acid; 3-(2,3-Dihydroxyphenyl)propanoate; Digoxin; Digoxin 16-Glucuronide; Deoxyinosine; Deleobuvir; Deleobuvir Glucuronide; Dimethylamine; Dimethyl sulfide; Dimethyl sulfoxide; 5-O-Desmethyl Donepezil; 6-O-Desmethyldonepezil; Donepezil Metabolite M11; Donepezil Metabolite M12; Donepezil Metabolite M13; Donepezil Metabolite M14; Donepezil Metabolite M9; Etravarine Dihydroxylated (M4, M5, M6); Etravarine Dihydroxylated Glucuronide; Dihydroxyvoriconazole; Dihydroxyvoriconazole Glucuronide; Dopamine; 2-deoxy-D-ribose; Deoxyuridine; Dextrorphan; Dextrorphan O-Glucuronide; Efavirenz; Efavirenz Glucuronide; Eltrombopag; Eltrombopag Glucuronide (M2); Eltrombopag M3 (Glucuronide Conjugate); Eltrombopag M4 (Glucuronide Conjugate); Estradiol c; 17beta-estradiol 3-glucosiduronic acid; Estriol c; 16-Glucuronide-estriol; Estrone cytosol; estrone 3-glucosiduronic acid; Ethanolamine; ethanesulfonate; Ethanol; Ezetimibe; Ezetimibe Glucuronide; formaldehyde; 5-Fluorocytosine; Fe2+; Fe3+; Ferrichrome; Folate; Formate; D-Fructose; D-Fructuronate; L-Fucose 1-phosphate; Fumarate; fluvastatin; fluvstatin-glucuronide; des-isopropyl-dihydro-fluvastatin-tetranor; des-isopropyl-dihydro-fluvastatin-tetranor-glucuronide; D-Glucose 6-phosphate; D-Galactose; D-Galactarate; D-Galactonate; galactitol; D-Galacturonate; D-Glucosamine; gamma-butyrobetaine; glucuronide-conjugate of 3-methoxy-acetaminophen; D-glucose; D-gluconate; D-glucarate(2-); D-glucuronate; L-glutamine; Galantamine; Galantamine Glucuronide; L-glutamate; Glycine; Glycyl-L-asparagine; Glycyl-L-aspartate; glycine betaine; Glycerol; Glycerol 3-phosphate; Gly-Cys; Glycyl-L-glutamine; Glycyl-L-glutamate; Glycylleucine; Glycyl-L-methionine; Glycylphenylalanine; Glycylproline; Glycyl-L-tyrosine; Gemfibrozil; Gemfibrozil 1-O-Beta-Glucuronide; Gemfibrozil M1 (4-Ring Hydroxylated Metabolite); Gemfibrozil M2 (Benzyl Alcohol Metabolite).
Boundary reactions, extracellular space, both ways: Gemfibrozil M3 (Benzoic Acid Metabolite); M3 Glucuronide; M2 Glucuronide; M1 Glucuronide; Guanosine; glucuronide-thiomethyl-acetaminophen conjugate; proton; Hydrogen; Water; Hexadecanoate (n-C16:0); hexanesulfonate; Hg2+; L-histidine; Hesperetin; Hesperetin 3,7-Diglucuronide; Hesperetin 3-O-Glucuronide (Aglycone Of Hesperidin); Hesperetin 3-O-Sulfate; Hesperetin 3-O-Glucuronide 7-Sulfate; Hesperetin 7-O-Glucuronide (Aglycone Of Hesperidin); Hesperetin 7-O-Sulfate; Hesperetin 7-O-Glucuronide 3-Sulfate; Hypoxanthine; ibuprofen-S; ibuprofen acyl glucuronide; L-Idonate; L-isoleucine; Indomethacin; Indomethacin Glucuronide; indole-3-acetate; Indole; Inosine; Indinavir; Indanyl Glucuronide M1; Isethionic acid; Isoniazid; Isosorbide 5-Mononitrate; Isosorbide 5-Mononitrate 2-Beta-D-Glucuronide; potassium; Ketoprofen (2-(3-Benzoylphenyl)Propionic Acid); Ketoprofen Glucuronide; D-lactate; L-lactate; Lactulose; Lactose; L-leucine; Losartan-E3174/ losartan-M6; Losartan; Losartan-N1-glucuronide; Losartan-M4 (glucuronide derivative); Losartan-N2-glucuronide / Losartan-M7; L-lysine; L-malate; Maltose; Maltohexaose; maltotriose; D-Mannose; D-Mannose 6-phosphate; mannotriose (beta-1,4); Midazolam; Midazolam Glucuronide; Midazolam-Glucuronide; Melibiose; methanol; D-Methionine; L-methionine; L-methionyl-L-alanine; L-methionine-R-sulfoxide; L-Methionine Sulfoxide; magnesium; Misonidazole; Misonidazole Glucuronide; Mn2+; D-Mannitol; 3-(n-Morpholino)Propanesulfonic Acid; Menaquinone 7; Menaquinone 8; Morphine; Morphine 3-Glucuronide; Morphine 6-Glucuronide; methanesulfonate; Metronidazole; Metronidazole Beta-D-Glucuronide; Sodium; Nicotinate; Nicotinamide; Nitrosochloramphenicol; Ammonium; NMN; Nitrite; Nitrate; Nisoldipine (M5); Nisoldipine (M5) Glucuronide; Norverapamil; Norverapamil Glucuronide; Nitrazepam, Benzalin, Neozepam; O2; octadecanoate (n-C18:0); O-Desmethylepigalantamine; O-Desmethylepigalantamine Glucuronide; O-Desmethylgalantamine; O-Desmethylgalantamine Glucuronide; Etravarine Monohydroxylated (M1, M2, M3); Etravarine Monohydroxylated Glucuronide (M7); P-Hydroxyphenobarbital; Phenobarbital O-Glucuronide; Ornithine; phenylacetate; Lead; p-Cresol; L-phenylalanine; Protoheme; p-hydroxyphenylpropionic acid; 3-(3-Hydroxyphenyl)Propionate Glucuronide; Phenacetin Glucuronide; hydrogenphosphate; Pimelate; (R)-Pantothenate; Propionate; Diphosphate; Phenylpropanoate; L-proline; Probenecid; Probenecid Acyl Beta-D-Glucuronide; Prontosil; Prontosil Glucuronide; Propranolol; Propranolol Glucuronide; Paroxetine Mi; Paroxetine Mii; Paroxetine Mii Glucuronide; Paroxetine Mi Glucuronide; Putrescine; pitavastatin; pitavastatin-glucuronide; pravastatin; pravastatin glucuronide; Pyridoxamine; Pyridoxal; Pyridoxine; Ubiquinone-8; R406; Lactam N-Glucuronide Of R406; R529; Glucuronide R529; R788 (Fostamatinib); Regorafenib; regorafenib-N-ß-glucuronide; Repaglinide; Repaglinide Acyl-Beta-D-Glucuronide; D-ribose.
Boundary reactions, extracellular space, both ways: Riboflavin; SKF 104557 (N-Despropyl Ropinirole); SKF 104557 Carbamyl Glucuronide; SKF 96990; SKF 96990 Glucuronide; Hydroxy Ropinirole; SKF 89124 Glucuronide; rosuvastatin; rosuvastatin-glucuronide; Salicin; Sb-611855 (Intermediate Of M3); Sb_Y (Intermediate Of M4); D-glucitol; SCH 488128; SCH 57871; SCH 57871 Glucuronide; selenate; selenite; D-serine; L-serine; Nw 1689 (N-Dealkylated Safinamide); Nw 1689 Acyl Glucuronide; Sulfathiazole; Sulfathiazole Glucuronide; Siroheme; simvastatin-acyl-glucuronide; 2-Sulfamoylacetylphenol; 2-Sulfamoylacetylphenol Glucuronide; simvastatin dihydroxy acid form; SN-38; SN38 glucuronide; sulfate; Spermidine; Sulfinpyrazone; Sulfinpyrazone Glucuronide; Sulfinpyrazone Sulfone; Sulfinpyrazone Sulfone Glucuronide; Sitagliptin; Sitagliptin M3 (Ether Glucuronide Conjugate Of A Hydroxylated Derivative); Sitagliptin M4 (N-Carbomyl Glucuronide Conjugate); Succinate; Sucrose; sulfoacetate; D-Tagaturonate; N-(2-Methyl-3-Chlorophenyl)-Anthranilic Acid; Taurine; Troglitazone; Troglitazone Glucuronide; 5,6,7,8-Tetrahydrofolate; Thiamin; L-threonine; thiomethyl-sulphoxide-conjugate-acetaminophen; Thymidine; Tolfenamic Acid; Tolfenamic Acid 1A; Tolfenamic Acid 1B; Tolfenamic Acid 1X; Tolfenamic Acid 2; Tolfenamic Acid 2A; Tolfenamic Acid 3; Tolfenamic Acid 4; N-(2-Hydroxymethyl-3-Chlorophenyl)-Anthranilic Acid; N-(2-Hydroxymethyl-3-Chloro-4-Hydroxyphenyl)-Anthranilic Acid; N-(2-Formyl-3-Chlorophenyl) Anthranilic Acid; N-(2-Methyl-3- Chloro-4-Hydroxyphenyl)-Anthranilic Acid; Tolfenamic Acid M4A; N-(2-Methyl-3-Chloro-5-Hydroxyphenyl)-Anthranilic Acid; Tolfenamic Acid M5A; Tolfenamic Acid M5B; N-(2-Carboxy-3-Chlorophenyl)-Anthranilic Acid; N-(2-Methyl-3-Chloro-4-Metoxyphenyl)-Anthranilic Acid; Telmisartan; Telmisartan Glucuronide; trimethylamine; thiomethyl-conjugate-acetaminophen; Trimethylamine N-oxide; Tolcapone; Tolcapone N-Acetyl Amino Metabolite; Tolcapone N-Acetyl Amino Glucuronide; Tolcapone Amine Derivative; Tolcapone Amine Glucuronide; Tolcapone 3-Beta-D-Glucuronide; Tempol 1-O-Glucuronide And 4-O-Glucoside; Tempol 4-O-Glucoside; Tempol 4-O-Glucuronide; Tempol Hydroxylamine; Trehalose; L-tryptophan; thiomethyl-sulphoxide-acetaminophen-glucuronide; thiosulfate(2-); tetradecanoate (n-C14:0); L-tyrosine; uracil; Uridine; L-valine; Xanthine; aldehydo-D-xylose; Zinc.